AGORA2 Streptococcus oralis SK255: Glutamate metabolism
Organism: Streptococcus oralis SK255
7 reactions and 11 genes.

1. glutamate racemase (GLUR), EC 5.1.1.3
   D-Glutamate <=> L-glutamate  (cytosol)
   Genes: 1005704.3.1611.peg

2. L-Alanine Transaminase (ALATA_L), EC 2.6.1.2
   2-Oxoglutarate + L-alanine <=> L-glutamate + Pyruvate  (cytosol)
   Genes: 1005704.3.602.peg

3. ATP:L-glutamate 1-phosphotransferase (G1PT)
   ATP + L-glutamate + H+ <=> ADP + L-Glutamyl 1-phosphate  (cytosol)
   Genes: WP_001086345.1 or WP_001096771.1 or HMPREF9968_RS12400

4. Glutamine Synthetase (GLNS), EC 6.3.1.2
   ATP + L-glutamate + Ammonium => ADP + L-glutamine + H+ + phosphate  (cytosol)
   Genes: 1005704.3.1840_18.peg

5. L-Glutamate:NADP+ oxidoreductase (transaminating) (GLUOX), EC 1.4.1.13
   2 L-glutamate + NADP+ <=> 2-Oxoglutarate + L-glutamine + H+ + NADPH  (cytosol)
   Genes: unknown gene and HMPREF9968_RS06435

6. glutamate dehydrogenase (NADP) (GLUDy), EC 1.4.1.4
   L-glutamate + H2O + NADP+ <=> 2-Oxoglutarate + H+ + NADPH + Ammonium  (cytosol)
   Genes: 1005704.3.784_8.peg or 1005704.3.789_8.peg

7. Glutamate Decarboxylase (GLUDC), EC 4.1.1.15
   L-glutamate + H+ => 4-Aminobutanoate + CO2  (cytosol)
   Genes: WP_025171712.1 or HMPREF9968_RS04850